Gut microbiome atlas model msp_0015: Pyruvate metabolism
Organism: Roseburia faecis (metagenomic species pangenome msp_0015)
12 reactions.
The model file names no subsystems; reactions are grouped by the subsystem or pathway that their identifiers have in BiGG, VMH, KEGG or MetaCyc, so a group may be only a fragment of its pathway.

- NAD + L-Malate <-> NADH + CO2 + Pyruvate in the cytosol. (S)-Malate:NADP+ oxidoreductase(oxaloacetate-decarboxylating) (EC 1.1.1.38, 1.1.1.39, 1.1.1.40, 4.1.1.3), no gene assigned.
- H2O + ATP + Pyruvate -> Phosphate + AMP + Phosphoenolpyruvate + H+ in the cytosol. ATP:pyruvate,water phosphotransferase (EC 2.7.9.2), no gene assigned.
- PPi + AMP + Phosphoenolpyruvate -> ATP + Phosphate + Pyruvate + H+ in the cytosol. ATP:pyruvate,orthophosphate phosphotransferase (EC 2.7.9.1), no gene assigned.
- O2 + Phosphate + Pyruvate + 2 H+ -> CO2 + H2O2 + Acetylphosphate in the cytosol. Pyruvate:oxygen 2-oxidoreductase (phosphorylating) (EC 1.2.3.3), no gene assigned.
- H2O + Acetylphosphate -> Phosphate + Acetate + 2 H+ in the cytosol. Acetyl phosphate phosphohydrolase (EC 3.6.1.7), no gene assigned.
- CoA + Pyruvate -> Acetyl-CoA + Formate in the cytosol. Acetyl-CoA:formate C-acetyltransferase (EC 2.3.1.54), no gene assigned.
- NADP + L-Malate <-> NADPH + CO2 + Pyruvate in the cytosol. (S)-Malate:NADP+ oxidoreductase(oxaloacetate-decarboxylating) (EC 1.1.1.38, 1.1.1.39, 1.1.1.40, 4.1.1.3), no gene assigned.
- NADH + Pyruvate + H+ -> NAD + D-Lactate in the cytosol. (R)-Lactate:NAD+ oxidoreductase (EC 1.1.1.28), no gene assigned.
- Phosphoenolpyruvate + NDP -> Pyruvate + NTP in the cytosol. NTP:pyruvate O2-phosphotransferase (EC 2.7.1.40), no gene assigned.
- Oxaloacetate + H+ -> CO2 + Pyruvate in the cytosol. Oxaloacetate carboxy-lyase (EC 4.1.1.3), no gene assigned.
- H2O + (R)-S-Lactoylglutathione -> GSH + H+ + D-Lactate in the cytosol. S-(2-Hydroxyacyl)glutathione hydrolase (EC 3.1.2.6), no gene assigned.
- (R)-S-Lactoylglutathione -> GSH + 2-Oxopropanal in the cytosol. (R)-S-Lactoylglutathione methylglyoxal-lyase (isomerizing) (EC 4.4.1.5), no gene assigned.